Glycolysis / Gluconeogenesis in Providencia stuartii MRSN 2154
Subsystem of EMBL GEMs Providencia stuartii MRSN 2154, a genome-scale metabolic model of Providencia stuartii MRSN 2154. It holds 22 reactions and 30 genes.
The model file names no subsystems; reactions are grouped by the subsystem or pathway that their identifiers have in BiGG, VMH, KEGG or MetaCyc, so a group may be only a fragment of its pathway.

1. Enolase, EC 4.2.1.11
   D-Glycerate 2-phosphate <=> H2O + Phosphoenolpyruvate  (cytosol)
   Genes: eno [WP_004922479_1]

2. Pyruvate kinase, EC 2.7.1.40
   ADP + H+ + Phosphoenolpyruvate => ATP + Pyruvate  (cytosol)
   Genes: pyk [WP_004919488_1] or fabF [WP_014656177_1] or pykF [WP_014658218_1]

3. Pyruvate dehydrogenase, EC 2.3.1.12
   CoA + NAD+ + Pyruvate => Acetyl-CoA + CO2 + NADH  (cytosol)
   Genes: lpdA [WP_014656403_1] and aceF [WP_014656404_1] and aceE [WP_014656405_1]

4. Phosphoenolpyruvate synthase, EC 2.7.9.2
   ATP + H2O + Pyruvate => AMP + 2 H+ + Phosphoenolpyruvate + Phosphate  (cytosol)
   Genes: VQ573_RS15125 [WP_014657727_1] or WP_014658213.1

5. Glucose-1-phosphatase, EC 3.1.3.10
   D-Glucose 1-phosphate + H2O => D-Glucose + Phosphate  (periplasm)
   Genes: agp [WP_004918346_1]

6. Glucose 6 phosphate isomerase, EC 5.3.1.9
   Beta D glucose 6 phosphate <=> D-Fructose 6-phosphate  (cytosol)

7. Phosphofructokinase, EC 2.7.1.11
   ATP + D-Fructose 6-phosphate => ADP + D-Fructose 1,6-bisphosphate + H+  (cytosol)
   Genes: pfkA [WP_004924408_1]

8. Fructose-bisphosphate aldolase, EC 4.1.2.13
   D-Fructose 1,6-bisphosphate <=> Dihydroxyacetone phosphate + Glyceraldehyde 3-phosphate  (cytosol)
   Genes: WP_004927260.1 or WP_014656132.1 or WP_014657111.1

9. Triose-phosphate isomerase, EC 5.3.1.1
   Dihydroxyacetone phosphate <=> Glyceraldehyde 3-phosphate  (cytosol)
   Genes: tpiA [WP_014657236_1]

10. Glyceraldehyde-3-phosphate dehydrogenase, EC 1.2.1.59
   Glyceraldehyde 3-phosphate + NAD+ + Phosphate <=> 3-Phospho-D-glyceroyl phosphate + H+ + NADH  (cytosol)
   Genes: gapA [WP_004920333_1]

11. Phosphoglycerate kinase, EC 2.7.2.3
   3-Phospho-D-glycerate + ATP <=> 3-Phospho-D-glyceroyl phosphate + ADP  (cytosol)
   Genes: pgk [WP_004927258_1]

12. Fructose-bisphosphatase, EC 3.1.3.11
   D-Fructose 1,6-bisphosphate + H2O => D-Fructose 6-phosphate + Phosphate  (cytosol)
   Genes: fbp [WP_004915725_1] or glpX [WP_004918770_1] or VQ573_RS02485 [WP_014656881_1]

13. Glucose-6-phosphate isomerase, EC 5.3.1.9
   D-Glucose 6-phosphate <=> D-Fructose 6-phosphate  (cytosol)
   Genes: pgi [WP_014656932_1]

14. Phosphoglycerate mutase, EC 5.4.2.12
   D-Glycerate 2-phosphate <=> 3-Phospho-D-glycerate  (cytosol)
   Genes: gpmA [WP_004917803_1] or VQ573_RS11255 [WP_004919341_1] or gpmB [WP_004926704_1]

15. Glucose-1-phosphatase, EC 3.1.3.10
   D-Glucose 1-phosphate + H2O => D-Glucose + Phosphate  (cytosol)
   Genes: agp [WP_004918346_1]

16. Hexokinase (D-glucose:ATP), EC 2.7.1.2
   ATP + D-Glucose => ADP + D-Glucose 6-phosphate + H+  (cytosol)
   Genes: nagC [WP_004917681_1] or VQ573_RS09865 [WP_004919995_1]

17. Glucose-6-phosphate phosphatase, EC 3.1.3.9
   D-Glucose 6-phosphate + H2O => D-Glucose + Phosphate  (cytosol)
   Genes: yidA [WP_004920710_1]

18. 1,4-alpha-glucan branching enzyme (glycogen -> bglycogen), EC 2.4.1.18
   Glycogen => Branching glycogen  (cytosol)
   Genes: glgB [WP_014657041_1]

19. Glycogen phosphorylase, EC 2.4.1.1
   Branching glycogen + Phosphate => D-Glucose 1-phosphate  (cytosol)
   Genes: glgP [WP_014656442_1]

20. Glucose-1-phosphate adenylyltransferase, EC 2.7.7.27
   ATP + D-Glucose 1-phosphate + H+ => ADPglucose + Diphosphate  (cytosol)
   Genes: glgC [WP_004922133_1]

21. Glycogen synthase (ADPGlc), EC 2.4.1.21
   ADPglucose => ADP + Glycogen + H+  (cytosol)

22. Glycogen phosphorylase
   Glycogen + Phosphate => D-Glucose 1-phosphate  (cytosol)
   Genes: glgP [WP_014656442_1]

Genes: eno, WP_004927260.1, WP_014656132.1, WP_014657111.1, fbp, glpX, VQ573_RS02485, agp, yidA, gapA, glgB, glgP, glgC, nagC, VQ573_RS09865, lpdA, aceF, aceE, pfkA, pgi, pgk, gpmA, VQ573_RS11255, gpmB, VQ573_RS15125, WP_014658213.1, pyk, fabF, pykF, tpiA